Lactobacillus parabuchneri strain IPLA 11117 (Tjmoutinho/Lactobacillus): Drug metabolism - cytochrome P450
Organism: Lentilactobacillus parabuchneri
3 reactions and 5 genes.
The model file names no subsystems; reactions are grouped by the subsystem or pathway that their identifiers have in BiGG, VMH, KEGG or MetaCyc, so a group may be only a fragment of its pathway.

1. 4-hydroxy-5-phenyltetrahydro-1,3-oxazin-2-one:NAD+ oxidoreductase (rxn11838_c), EC 1.1.1.1
   NAD + 4-Hydroxy-5-phenyltetrahydro-1,3-oxazin-2-one ⇌ NADH + H+ + 5-Phenyl-1,3-oxazinane-2,4-dione  (cytosol)
   Genes: 152331_._15_._peg_._1245 or 152331_._15_._peg_._141 or 152331_._15_._peg_._270 or 152331_._15_._peg_._647 or 152331_._15_._peg_._761

2. alcophosphamide:NAD+ oxidoreductase (rxn11809_c), EC 1.1.1.1
   NADH + H+ + Aldophosphamide ⇌ NAD + Alcophosphamide  (cytosol)
   Genes: 152331_._15_._peg_._1245 or 152331_._15_._peg_._141 or 152331_._15_._peg_._270 or 152331_._15_._peg_._647 or 152331_._15_._peg_._761

3. 2-phenyl-1,3-propanediol monocarbamate:NAD+ oxidoreductase (rxn11834_c), EC 1.1.1.1
   NAD + 2-Phenyl-1,3-propanediol monocarbamate ⇌ NADH + H+ + 3-Carbamoyl-2-phenylpropionaldehyde  (cytosol)
   Genes: 152331_._15_._peg_._1245 or 152331_._15_._peg_._141 or 152331_._15_._peg_._270 or 152331_._15_._peg_._647 or 152331_._15_._peg_._761

Genes: 152331_._15_._peg_._1245, 152331_._15_._peg_._141, 152331_._15_._peg_._270, 152331_._15_._peg_._647, 152331_._15_._peg_._761